Pathway: Metabolic pathways - Staphylococcus aureus RF122 (part 3 of 6)
KEGG pathway sab01100
Organism: Staphylococcus aureus RF122 (Prokaryotes > Bacteria > Bacilli > Staphylococcus)
Projected from a reference pathway through KEGG orthologs, so not all of it need apply to this organism.

## Fatty acid biosynthesis, initiation (module M00082, complete in this genome)
2) Malonyl-CoA <=> Malonyl-[acyl-carrier protein]. Malonyl-CoA + Acyl-carrier protein <=> CoA + Malonyl-[acyl-carrier protein] (R01626, EC 2.3.1.39). Catalysed by [acyl-carrier-protein] S-malonyltransferase: fabD (SAB1094).
3) From the substrate of step 1: Acetyl-CoA <=> Acetyl-[acyl-carrier protein]. Reaction R01624. No gene is listed for this step.
4) Acetyl-[acyl-carrier protein] + Malonyl-[acyl-carrier protein] <=> Acetoacetyl-[acp]. Reaction R04355 (fabF), as in step 1 of module M00083.
Alternative to steps 3-4: Acetyl-CoA + Malonyl-[acyl-carrier protein] <=> Acetoacetyl-[acp]. Acetyl-CoA + Malonyl-[acyl-carrier protein] <=> Acetoacetyl-[acp] + CoA + CO2 (R10707, EC 2.3.1.180). Catalysed by 3-oxoacyl-[acyl-carrier-protein] synthase III: fabH (SAB0848).

## UDP-L-FucNAc biosynthesis, UDP-GlcNAc => UDP-L-FucNAc (module M00923, complete in this genome)
1) UDP-N-acetyl-alpha-D-glucosamine <=> UDP-2-acetamido-2,6-dideoxy-beta-L-arabino-hexos-4-ulose. UDP-N-acetyl-alpha-D-glucosamine <=> UDP-2-acetamido-2,6-dideoxy-beta-L-arabino-hexos-4-ulose + H2O (R09697, EC 4.2.1.115). Catalysed by UDP-N-acetylglucosamine 4,6-dehydratase: capE (SAB0094).
2) UDP-2-acetamido-2,6-dideoxy-beta-L-arabino-hexos-4-ulose <=> UDP-2-acetamido-2,6-dideoxy-beta-L-lyxo-4-hexulose (R12553, EC 1.1.1.367). Catalysed by UDP-2-acetamido-2,6-beta-L-arabino-hexul-4-ose reductase: capF (SAB0095).
3) UDP-2-acetamido-2,6-dideoxy-beta-L-lyxo-4-hexulose <=> UDP-2-acetamido-2,6-dideoxy-beta-L-talose. UDP-2-acetamido-2,6-dideoxy-beta-L-lyxo-4-hexulose + NADPH + H+ <=> UDP-2-acetamido-2,6-dideoxy-beta-L-talose + NADP+ (R12552, EC 1.1.1.367). Catalysed by UDP-2-acetamido-2,6-beta-L-arabino-hexul-4-ose reductase: capF.
4) UDP-2-acetamido-2,6-dideoxy-beta-L-talose <=> UDP-N-acetyl-beta-L-fucosamine (R10676, EC 5.1.3.28). Catalysed by UDP-N-acetyl-L-fucosamine synthase: capG (SAB0096).

## Proline metabolism (module M00972, complete in this genome)
1) L-Ornithine <=> L-Glutamate 5-semialdehyde. L-Ornithine + 2-Oxoglutarate <=> L-Glutamate 5-semialdehyde + L-Glutamate (R00667, EC 2.6.1.13). Catalysed by ornithine--oxo-acid transaminase: SAB0125c, rocD (SAB0824).
2) L-Glutamate 5-semialdehyde <=> (S)-1-Pyrroline-5-carboxylate. L-Glutamate 5-semialdehyde <=> (S)-1-Pyrroline-5-carboxylate + H2O (R03314). Non-enzymatic.
3) (S)-1-Pyrroline-5-carboxylate <=> L-Proline. L-Proline + NAD+ <=> (S)-1-Pyrroline-5-carboxylate + NADH + H+ (R01248, EC 1.5.1.2). Catalysed by pyrroline-5-carboxylate reductase: SAB1364. Alternatively: L-Proline + NADP+ <=> (S)-1-Pyrroline-5-carboxylate + NADPH + H+ (R01251, EC 1.5.1.2). Catalysed by pyrroline-5-carboxylate reductase: SAB1364.
4) L-Proline <=> (S)-1-Pyrroline-5-carboxylate. L-Proline + Quinone <=> (S)-1-Pyrroline-5-carboxylate + Hydroquinone (R01253, EC 1.5.5.2). Catalysed by proline dehydrogenase: SAB1624.

## C10-C20 isoprenoid biosynthesis, bacteria (module M00364, complete in this genome)
1) Dimethylallyl diphosphate + Isopentenyl diphosphate <=> Geranyl diphosphate. Dimethylallyl diphosphate + Isopentenyl diphosphate <=> Diphosphate + Geranyl diphosphate (R01658, EC 2.5.1.1). Catalysed by geranylgeranyl diphosphate synthase, type II: SAB1394c.
2) Geranyl diphosphate + Isopentenyl diphosphate <=> trans,trans-Farnesyl diphosphate. Geranyl diphosphate + Isopentenyl diphosphate <=> Diphosphate + trans,trans-Farnesyl diphosphate (R02003, EC 2.5.1.10). Catalysed by geranylgeranyl diphosphate synthase, type II: SAB1394c.
3) trans,trans-Farnesyl diphosphate + Isopentenyl diphosphate <=> Geranylgeranyl diphosphate. trans,trans-Farnesyl diphosphate + Isopentenyl diphosphate <=> Diphosphate + Geranylgeranyl diphosphate (R02061, EC 2.5.1.29). Catalysed by geranylgeranyl diphosphate synthase, type II: SAB1394c.

## UDP-Glc biosynthesis, Glc => UDP-Glc (module M00549, complete in this genome)
1) alpha-D-Glucose <=> alpha-D-Glucose 6-phosphate. Reaction R01786 (glkA), as in step 1 of module M00001.
2) alpha-D-Glucose 6-phosphate <=> D-Glucose 1-phosphate. D-Glucose 1-phosphate <=> alpha-D-Glucose 6-phosphate (R00959, EC 5.4.2.2). Catalysed by phosphoglucomutase: SAB2371.
3) D-Glucose 1-phosphate <=> UDP-glucose. UTP + D-Glucose 1-phosphate <=> Diphosphate + UDP-glucose (R00289, EC 2.7.7.9). Catalysed by UTP--glucose-1-phosphate uridylyltransferase: gtaB (SAB2374c).

## Betaine biosynthesis, choline => betaine (module M00555, complete in this genome)
1) Choline <=> Betaine aldehyde. Choline + Acceptor <=> Betaine aldehyde + Reduced acceptor (R01025, EC 1.1.99.1). Catalysed by choline dehydrogenase: cudB (SAB2486c).
2) Betaine aldehyde <=> Betaine. Betaine aldehyde + NAD+ + H2O <=> Betaine + NADH + 2 H+ (R02565, EC 1.2.1.8). Catalysed by betaine-aldehyde dehydrogenase: cudA (SAB2487c). Alternatively: Betaine aldehyde + NADP+ + H2O <=> Betaine + NADPH + 2 H+ (R02566, EC 1.2.1.8). Catalysed by betaine-aldehyde dehydrogenase: cudA.

## Pyruvate oxidation, pyruvate => acetyl-CoA (module M00307, complete in this genome)
1) Pyruvate + Thiamin diphosphate => 2-(alpha-Hydroxyethyl)thiamine diphosphate. Pyruvate + Thiamin diphosphate <=> 2-(alpha-Hydroxyethyl)thiamine diphosphate + CO2 (R00014, EC 1.2.4.1, 2.2.1.6). Catalysed by pyruvate dehydrogenase E1 component subunit alpha: pdhA (SAB0959); pyruvate dehydrogenase E1 component subunit beta: pdhB (SAB0960); acetolactate synthase I/II/III large subunit: ilvB, SAB2087c; acetolactate synthase I/III small subunit: ilvH.
2) 2-(alpha-Hydroxyethyl)thiamine diphosphate + Enzyme N6-(lipoyl)lysine <=> [Dihydrolipoyllysine-residue acetyltransferase] S-acetyldihydrolipoyllysine + Thiamin diphosphate (R03270, EC 1.2.4.1). Catalysed by pyruvate dehydrogenase E1 component subunit alpha: pdhA; pyruvate dehydrogenase E1 component subunit beta: pdhB.
3) [Dihydrolipoyllysine-residue acetyltransferase] S-acetyldihydrolipoyllysine => Acetyl-CoA + Enzyme N6-(dihydrolipoyl)lysine. Acetyl-CoA + Enzyme N6-(dihydrolipoyl)lysine <=> CoA + [Dihydrolipoyllysine-residue acetyltransferase] S-acetyldihydrolipoyllysine (R02569, EC 2.3.1.12). Catalysed by pyruvate dehydrogenase E2 component (dihydrolipoyllysine-residue acetyltransferase): pdhC (SAB0961).
Alternative to steps 1-3: Pyruvate <=> Acetyl-CoA. Pyruvate + CoA + NAD+ <=> Acetyl-CoA + CO2 + NADH + H+ (R00209, EC 1.2.1.104). Catalysed by pyruvate dehydrogenase E1 component subunit alpha: pdhA; pyruvate dehydrogenase E1 component subunit beta: pdhB; dihydrolipoyl dehydrogenase: pdhD, SAB1391c; pyruvate dehydrogenase E2 component (dihydrolipoyllysine-residue acetyltransferase): pdhC. Alternatively: 2 Reduced ferredoxin + Acetyl-CoA + CO2 + 2 H+ <=> 2 Oxidized ferredoxin + Pyruvate + CoA (R01196, EC 1.2.7.11). Catalysed by 2-oxoglutarate/2-oxoacid ferredoxin oxidoreductase subunit alpha: SAB1151; 2-oxoglutarate/2-oxoacid ferredoxin oxidoreductase subunit beta: SAB1152.
4) Enzyme N6-(dihydrolipoyl)lysine <=> Enzyme N6-(lipoyl)lysine. Reaction R07618 (pdhD, SAB1391c), as in step 6 of module M00009.

## Arginine biosynthesis, ornithine => arginine (module M00844, complete in this genome)
1) Carbamoyl phosphate + L-Ornithine <=> L-Citrulline. Carbamoyl phosphate + L-Ornithine <=> Orthophosphate + L-Citrulline (R01398, EC 2.1.3.3). Catalysed by ornithine carbamoyltransferase: SAB1033, arcB (SAB2509c).
2) L-Citrulline + L-Aspartate <=> N-(L-Arginino)succinate. ATP + L-Citrulline + L-Aspartate <=> AMP + Diphosphate + N-(L-Arginino)succinate (R01954, EC 6.3.4.5). Catalysed by argininosuccinate synthase: argG (SAB0829c).
3) N-(L-Arginino)succinate <=> L-Arginine + Fumarate. N-(L-Arginino)succinate <=> Fumarate + L-Arginine (R01086, EC 4.3.2.1). Catalysed by argininosuccinate lyase: argH (SAB0828c).

## Staphyloferrin A biosynthesis, L-ornithine => staphyloferrin A (module M00876, complete in this genome)
1) L-Ornithine <=> D-Ornithine (R00672, EC 5.1.1.12). Catalysed by ornithine racemase: SAB2059c.
2) D-Ornithine + Citrate <=> N5-Citryl-D-ornithine. D-Ornithine + Citrate + ATP <=> N5-Citryl-D-ornithine + AMP + Diphosphate (R12353, EC 6.3.2.58). Catalysed by D-ornithine---citrate ligase: SAB2062.
3) N5-Citryl-D-ornithine + Citrate <=> Staphyloferrin A. N5-Citryl-D-ornithine + Citrate + ATP <=> Staphyloferrin A + AMP + Diphosphate (R12354, EC 6.3.2.57). Catalysed by staphyloferrin A synthase: SAB2060c.

## Lipoic acid biosynthesis, animals and bacteria, octanoyl-ACP => dihydrolipoyl-H => dihydrolipoyl-E2 (module M00883, complete in this genome)
1) Octanoyl-[acp] <=> [Glycine cleavage system H]-N6-octanoyl-L-lysine. Octanoyl-[acp] + Glycine cleavage system H <=> [Glycine cleavage system H]-N6-octanoyl-L-lysine + Acyl-carrier protein (R12428, EC 2.3.1.181). Catalysed by lipoyl(octanoyl) transferase: SAB1405c.
2) [Glycine cleavage system H]-N6-octanoyl-L-lysine <=> Dihydrolipoylprotein. [Glycine cleavage system H]-N6-octanoyl-L-lysine + [Fe-S] cluster scaffold protein carrying a [4Fe-4S]2+ cluster + 2 S-Adenosyl-L-methionine + 2 Reduced [2Fe-2S] ferredoxin + 8 H+ <=> Dihydrolipoylprotein + [Fe-S] cluster scaffold protein + 2 Hydrogen sulfide + 4 Fe2+ + 2 L-Methionine + 2 5'-Deoxyadenosine + 2 Oxidized [2Fe-2S] ferredoxin (R12424, EC 2.8.1.8). Catalysed by lipoyl synthase: SAB0791.
3) Dihydrolipoylprotein <=> Enzyme N6-(dihydrolipoyl)lysine. Dihydrolipoylprotein + Lipoyl-carrier protein E2 <=> Glycine cleavage system H + Enzyme N6-(dihydrolipoyl)lysine (R12432, EC 2.3.1.204). Catalysed by lipoyl-[GcvH]:protein N-lipoyltransferase: SAB0539.

## Staphylopine biosynthesis, L-histidine => staphylopine (module M00949, complete in this genome)
1) L-Histidine <=> D-Histidine (R12313, EC 5.1.1.24). Catalysed by histidine racemase: SAB2353c.
2) D-Histidine <=> (2S)-2-Amino-4-{[(1R)-1-carboxy-2-(1H-imidazol-4-yl)ethyl]amino}butanoate. S-Adenosyl-L-methionine + D-Histidine <=> (2S)-2-Amino-4-{[(1R)-1-carboxy-2-(1H-imidazol-4-yl)ethyl]amino}butanoate + 5'-Methylthioadenosine (R12341, EC 2.5.1.152). Catalysed by histidine 2-aminobutanoyltransferase: SAB2352c.
3) (2S)-2-Amino-4-{[(1R)-1-carboxy-2-(1H-imidazol-4-yl)ethyl]amino}butanoate <=> Staphylopine. Staphylopine + NADP+ + H2O <=> (2S)-2-Amino-4-{[(1R)-1-carboxy-2-(1H-imidazol-4-yl)ethyl]amino}butanoate + Pyruvate + NADPH + H+ (R12237, EC 1.5.1.52). Catalysed by staphylopine/pseudopaline/yersinopine dehydrogenase: SAB2351c.

## Cysteine biosynthesis, serine => cysteine (module M00021, complete in this genome)
1) L-Serine <=> O-Acetyl-L-serine. L-Serine + Acetyl-CoA <=> O-Acetyl-L-serine + CoA (R00586, EC 2.3.1.30). Catalysed by serine O-acetyltransferase: cysE (SAB0479).
2) O-Acetyl-L-serine + Hydrogen sulfide <=> L-Cysteine. O-Acetyl-L-serine + Hydrogen sulfide <=> L-Cysteine + Acetate (R00897, EC 2.5.1.47). Catalysed by cysteine synthase: SAB0462.

## Phosphate acetyltransferase-acetate kinase pathway, acetyl-CoA => acetate (module M00579, complete in this genome)
1) Acetyl-CoA <=> Acetyl phosphate. Acetyl-CoA + Orthophosphate <=> CoA + Acetyl phosphate (R00230, EC 2.3.1.8). Catalysed by phosphate acetyltransferase: pta (SAB0538).
2) Acetyl phosphate <=> Acetate. ATP + Acetate <=> ADP + Acetyl phosphate (R00315, EC 2.7.2.1). Catalysed by acetate kinase: ackA (SAB1570c).

## UDP-ManNAcA biosynthesis, UDP-GlcNAc => UDP-ManNAcA (module M01014, complete in this genome)
1) UDP-N-acetyl-alpha-D-glucosamine <=> UDP-N-acetyl-D-mannosamine (R00420, EC 5.1.3.14). Catalysed by UDP-N-acetylglucosamine 2-epimerase (non-hydrolysing): capP (SAB0105), mnaA (SAB1995c).
2) UDP-N-acetyl-D-mannosamine <=> UDP-N-acetyl-D-mannosaminouronate. UDP-N-acetyl-D-mannosamine + 2 NAD+ + H2O <=> UDP-N-acetyl-D-mannosaminouronate + 2 NADH + 2 H+ (R03317, EC 1.1.1.336). Catalysed by UDP-N-acetyl-D-mannosaminuronic acid dehydrogenase: capO (SAB0104).

## Histidine biosynthesis, PRPP => histidine (module M00026, partly present)
1) 5-Phospho-alpha-D-ribose 1-diphosphate <=> 1-(5-Phospho-D-ribosyl)-ATP. 1-(5-Phospho-D-ribosyl)-ATP + Diphosphate <=> ATP + 5-Phospho-alpha-D-ribose 1-diphosphate (R01071, EC 2.4.2.17). Catalysed by ATP phosphoribosyltransferase: hisG (SAB2555c).
2) 1-(5-Phospho-D-ribosyl)-ATP <=> Phosphoribosyl-AMP. 1-(5-Phospho-D-ribosyl)-ATP + H2O <=> Phosphoribosyl-AMP + Diphosphate (R04035, EC 3.6.1.31). Catalysed by phosphoribosyl-AMP cyclohydrolase / phosphoribosyl-ATP pyrophosphohydrolase: hisIE (SAB2548c).
3) Phosphoribosyl-AMP <=> 5-(5-Phospho-D-ribosylaminoformimino)-1-(5-phosphoribosyl)-imidazole-4-carboxamide. Phosphoribosyl-AMP + H2O <=> 5-(5-Phospho-D-ribosylaminoformimino)-1-(5-phosphoribosyl)-imidazole-4-carboxamide (R04037, EC 3.5.4.19). Catalysed by phosphoribosyl-AMP cyclohydrolase / phosphoribosyl-ATP pyrophosphohydrolase: hisIE.
4) 5-(5-Phospho-D-ribosylaminoformimino)-1-(5-phosphoribosyl)-imidazole-4-carboxamide <=> N-(5'-Phospho-D-1'-ribulosylformimino)-5-amino-1-(5''-phospho-D-ribosyl)-4-imidazolecarboxamide (R04640, EC 5.3.1.16). Catalysed by phosphoribosylformimino-5-aminoimidazole carboxamide ribotide isomerase: hisA (SAB2550c).
5) N-(5'-Phospho-D-1'-ribulosylformimino)-5-amino-1-(5''-phospho-D-ribosyl)-4-imidazolecarboxamide <=> D-erythro-1-(Imidazol-4-yl)glycerol 3-phosphate. N-(5'-Phospho-D-1'-ribulosylformimino)-5-amino-1-(5''-phospho-D-ribosyl)-4-imidazolecarboxamide + L-Glutamine <=> D-erythro-1-(Imidazol-4-yl)glycerol 3-phosphate + 1-(5'-Phosphoribosyl)-5-amino-4-imidazolecarboxamide + L-Glutamate (R04558, EC 4.3.2.10). Catalysed by imidazole glycerol-phosphate synthase subunit HisF: hisF (SAB2549c); imidazole glycerol-phosphate synthase subunit HisH: hisH (SAB2551c).
6) D-erythro-1-(Imidazol-4-yl)glycerol 3-phosphate <=> 3-(Imidazol-4-yl)-2-oxopropyl phosphate. D-erythro-1-(Imidazol-4-yl)glycerol 3-phosphate <=> 3-(Imidazol-4-yl)-2-oxopropyl phosphate + H2O (R03457, EC 4.2.1.19). Catalysed by imidazoleglycerol-phosphate dehydratase: hisB (SAB2552c).
7) 3-(Imidazol-4-yl)-2-oxopropyl phosphate <=> L-Histidinol phosphate. L-Histidinol phosphate + 2-Oxoglutarate <=> 3-(Imidazol-4-yl)-2-oxopropyl phosphate + L-Glutamate (R03243, EC 2.6.1.9). Catalysed by histidinol-phosphate aminotransferase: SAB0673.
8) L-Histidinol phosphate <=> L-Histidinol. Reaction R03013. No gene is listed for this step.
9) L-Histidinol <=> L-Histidinal. L-Histidinol + NAD+ <=> L-Histidinal + NADH + H+ (R03012, EC 1.1.1.23). Catalysed by histidinol dehydrogenase: hisD (SAB2554c).
10) L-Histidinal <=> L-Histidine. L-Histidinal + H2O + NAD+ <=> L-Histidine + NADH + H+ (R01163, EC 1.1.1.23). Catalysed by histidinol dehydrogenase: hisD.

## Heme biosynthesis, plants and bacteria, glutamate => heme (module M00121, partly present)
1) L-Glutamate <=> L-Glutamyl-tRNA(Glu). tRNA(Glu) + L-Glutamate + ATP <=> L-Glutamyl-tRNA(Glu) + Diphosphate + AMP (R05578, EC 6.1.1.24). Catalysed by nondiscriminating glutamyl-tRNA synthetase: gltX (SAB0478).
2) L-Glutamyl-tRNA(Glu) <=> (S)-4-Amino-5-oxopentanoate. Reaction R04109 (hemA), as in step 1 of module M00926.
3) (S)-4-Amino-5-oxopentanoate <=> 5-Aminolevulinate. Reaction R02272 (hemL, SAB1797), as in step 2 of module M00926.
4) 5-Aminolevulinate <=> Porphobilinogen. Reaction R00036 (hemB), as in step 3 of module M00926.
5) Porphobilinogen <=> Hydroxymethylbilane. Reaction R00084 (hemC), as in step 4 of module M00926.
6) Hydroxymethylbilane <=> Uroporphyrinogen III. Reaction R03165 (hemD), as in step 5 of module M00926.
7) Uroporphyrinogen III <=> Coproporphyrinogen III. Reaction R03197 (hemE), as in step 6 of module M00926.
8) Coproporphyrinogen III <=> Protoporphyrinogen IX. Reaction R03220 or R06895. No gene is listed for this step.
9) Protoporphyrinogen IX <=> Protoporphyrin. Protoporphyrinogen IX + 3 Oxygen <=> Protoporphyrin + 3 Hydrogen peroxide (R03222, EC 1.3.3.4). Catalysed by protoporphyrinogen/coproporphyrinogen III oxidase: hemY.
10) Protoporphyrin <=> Heme. Protoporphyrin + Fe2+ <=> Heme + 2 H+ (R00310, EC 4.98.1.1). Catalysed by protoporphyrin/coproporphyrin ferrochelatase: hemH.

## Lysine biosynthesis, acetyl-DAP pathway, aspartate => lysine (module M00525, partly present)
1) L-Aspartate <=> 4-Phospho-L-aspartate. Reaction R00480 (SAB1185c, lysC), as in step 1 of module M00017.
2) 4-Phospho-L-aspartate <=> L-Aspartate 4-semialdehyde. Reaction R02291 (asd), as in step 2 of module M00017.
3) L-Aspartate 4-semialdehyde <=> (2S,4S)-4-Hydroxy-2,3,4,5-tetrahydrodipicolinate. L-Aspartate 4-semialdehyde + Pyruvate <=> (2S,4S)-4-Hydroxy-2,3,4,5-tetrahydrodipicolinate + H2O (R10147, EC 4.3.3.7). Catalysed by 4-hydroxy-tetrahydrodipicolinate synthase: dapA (SAB1250).
4) (2S,4S)-4-Hydroxy-2,3,4,5-tetrahydrodipicolinate <=> 2,3,4,5-Tetrahydrodipicolinate. 2,3,4,5-Tetrahydrodipicolinate + NAD+ + H2O <=> (2S,4S)-4-Hydroxy-2,3,4,5-tetrahydrodipicolinate + NADH + H+ (R04198, EC 1.17.1.8). Catalysed by 4-hydroxy-tetrahydrodipicolinate reductase: dapB (SAB1251). Alternatively: 2,3,4,5-Tetrahydrodipicolinate + NADP+ + H2O <=> (2S,4S)-4-Hydroxy-2,3,4,5-tetrahydrodipicolinate + NADPH + H+ (R04199, EC 1.17.1.8). Catalysed by 4-hydroxy-tetrahydrodipicolinate reductase: dapB.
5) 2,3,4,5-Tetrahydrodipicolinate <=> N-Acetyl-L-2-amino-6-oxopimelate. 2,3,4,5-Tetrahydrodipicolinate + Acetyl-CoA + H2O <=> N-Acetyl-L-2-amino-6-oxopimelate + CoA (R04364, EC 2.3.1.89). Catalysed by tetrahydrodipicolinate N-acetyltransferase: dapD (SAB1252).
6) N-Acetyl-L-2-amino-6-oxopimelate <=> N6-Acetyl-LL-2,6-diaminoheptanedioate. N6-Acetyl-LL-2,6-diaminoheptanedioate + 2-Oxoglutarate <=> N-Acetyl-L-2-amino-6-oxopimelate + L-Glutamate (R04467, EC 2.6.1.-). Catalysed by aminotransferase: SAB0917c.
7) N6-Acetyl-LL-2,6-diaminoheptanedioate <=> LL-2,6-Diaminoheptanedioate. Reaction R02733. No gene is listed for this step.
8) LL-2,6-Diaminoheptanedioate <=> meso-2,6-Diaminoheptanedioate. Reaction R02735. No gene is listed for this step.
9) meso-2,6-Diaminoheptanedioate <=> L-Lysine. meso-2,6-Diaminoheptanedioate <=> L-Lysine + CO2 (R00451, EC 4.1.1.20). Catalysed by diaminopimelate decarboxylase: lysA (SAB1255).

## Pimeloyl-ACP biosynthesis, BioC-BioH pathway, malonyl-ACP => pimeloyl-ACP (module M00572, partly present)
1) Malonyl-[acyl-carrier protein] <=> Malonyl-[acp] methyl ester. Reaction R09543. No gene is listed for this step.
2) Malonyl-[acp] methyl ester <=> 3-Ketoglutaryl-[acp] methyl ester. Malonyl-[acp] methyl ester + Malonyl-[acyl-carrier protein] <=> 3-Ketoglutaryl-[acp] methyl ester + CO2 + Acyl-carrier protein (R10115, EC 2.3.1.179). Catalysed by 3-oxoacyl-[acyl-carrier-protein] synthase II: fabF.
3) 3-Ketoglutaryl-[acp] methyl ester <=> 3-Hydroxyglutaryl-[acp] methyl ester. 3-Ketoglutaryl-[acp] methyl ester + NADPH + H+ <=> 3-Hydroxyglutaryl-[acp] methyl ester + NADP+ (R10116, EC 1.1.1.100). Catalysed by 3-oxoacyl-[acyl-carrier protein] reductase: fabG.
4) 3-Hydroxyglutaryl-[acp] methyl ester <=> Enoylglutaryl-[acp] methyl ester. 3-Hydroxyglutaryl-[acp] methyl ester <=> Enoylglutaryl-[acp] methyl ester + H2O (R10117, EC 4.2.1.59). Catalysed by 3-hydroxyacyl-[acyl-carrier-protein] dehydratase: fabZ.
5) Enoylglutaryl-[acp] methyl ester <=> Glutaryl-[acp] methyl ester. Enoylglutaryl-[acp] methyl ester + NADPH + H+ <=> Glutaryl-[acp] methyl ester + NADP+ (R10118, EC 1.3.1.10). Catalysed by enoyl-[acyl-carrier protein] reductase I: fabI.
6) Glutaryl-[acp] methyl ester <=> 3-Ketopimeloyl-[acp] methyl ester. Glutaryl-[acp] methyl ester + Malonyl-[acyl-carrier protein] <=> 3-Ketopimeloyl-[acp] methyl ester + CO2 + Acyl-carrier protein (R10119, EC 2.3.1.179). Catalysed by 3-oxoacyl-[acyl-carrier-protein] synthase II: fabF.
7) 3-Ketopimeloyl-[acp] methyl ester <=> 3-Hydroxypimeloyl-[acp] methyl ester. 3-Ketopimeloyl-[acp] methyl ester + NADPH + H+ <=> 3-Hydroxypimeloyl-[acp] methyl ester + NADP+ (R10120, EC 1.1.1.100). Catalysed by 3-oxoacyl-[acyl-carrier protein] reductase: fabG.
8) 3-Hydroxypimeloyl-[acp] methyl ester <=> Enoylpimeloyl-[acp] methyl ester. 3-Hydroxypimeloyl-[acp] methyl ester <=> Enoylpimeloyl-[acp] methyl ester + H2O (R10121, EC 4.2.1.59). Catalysed by 3-hydroxyacyl-[acyl-carrier-protein] dehydratase: fabZ.
9) Enoylpimeloyl-[acp] methyl ester <=> Pimeloyl-[acyl-carrier protein] methyl ester. Enoylpimeloyl-[acp] methyl ester + NADPH + H+ <=> Pimeloyl-[acyl-carrier protein] methyl ester + NADP+ (R10122, EC 1.3.1.10). Catalysed by enoyl-[acyl-carrier protein] reductase I: fabI.
10) Pimeloyl-[acyl-carrier protein] methyl ester <=> Pimeloyl-[acyl-carrier protein]. Reaction R09725. No gene is listed for this step.

## Siroheme biosynthesis, glutamyl-tRNA => siroheme (module M00846, partly present)
1) L-Glutamyl-tRNA(Glu) <=> (S)-4-Amino-5-oxopentanoate. Reaction R04109 (hemA), as in step 1 of module M00926.
2) (S)-4-Amino-5-oxopentanoate <=> 5-Aminolevulinate. Reaction R02272 (hemL, SAB1797), as in step 2 of module M00926.
3) 5-Aminolevulinate <=> Porphobilinogen. Reaction R00036 (hemB), as in step 3 of module M00926.
4) Porphobilinogen <=> Hydroxymethylbilane. Reaction R00084 (hemC), as in step 4 of module M00926.
5) Hydroxymethylbilane <=> Uroporphyrinogen III. Reaction R03165 (hemD), as in step 5 of module M00926.
6) Uroporphyrinogen III <=> Precorrin 2. 2 S-Adenosyl-L-methionine + Uroporphyrinogen III <=> 2 S-Adenosyl-L-homocysteine + Precorrin 2 (R03194, EC 2.1.1.107). Catalysed by uroporphyrin-III C-methyltransferase: SAB2278c.
7) Precorrin 2 <=> Sirohydrochlorin. Precorrin 2 + NAD+ <=> Sirohydrochlorin + NADH + H+ (R03947, EC 1.3.1.76). Catalysed by precorrin-2 dehydrogenase: SAB2493c.
8) Sirohydrochlorin <=> Siroheme. Reaction R02864. No gene is listed for this step.

## De novo pyrimidine biosynthesis, glutamine (+ PRPP) => UMP (module M00051, partly present)
1) L-Glutamine <=> Carbamoyl phosphate. 2 ATP + L-Glutamine + HCO3- + H2O <=> 2 ADP + Orthophosphate + L-Glutamate + Carbamoyl phosphate (R00575, EC 6.3.5.5). Catalysed by carbamoyl-phosphate synthase large subunit: pyrAB (SAB1067); carbamoyl-phosphate synthase small subunit: pyrAA (SAB1066).
2) Carbamoyl phosphate <=> N-Carbamoyl-L-aspartate. Carbamoyl phosphate + L-Aspartate <=> Orthophosphate + N-Carbamoyl-L-aspartate (R01397, EC 2.1.3.2). Catalysed by aspartate carbamoyltransferase catalytic subunit: pyrB (SAB1064).
3) N-Carbamoyl-L-aspartate <=> (S)-Dihydroorotate. (S)-Dihydroorotate + H2O <=> N-Carbamoyl-L-aspartate (R01993, EC 3.5.2.3). Catalysed by dihydroorotase: pyrC (SAB1065).
4) (S)-Dihydroorotate <=> Orotate. (S)-Dihydroorotate + Fumarate <=> Orotate + Succinate (R01867, EC 1.3.98.1). Catalysed by dihydroorotate dehydrogenase (fumarate): SAB2464.
5) Orotate + 5-Phospho-alpha-D-ribose 1-diphosphate <=> Orotidine 5'-phosphate. Orotidine 5'-phosphate + Diphosphate <=> Orotate + 5-Phospho-alpha-D-ribose 1-diphosphate (R01870, EC 2.4.2.10). Catalysed by orotate phosphoribosyltransferase: pyrE (SAB1069).
6) Orotidine 5'-phosphate <=> UMP. Orotidine 5'-phosphate <=> UMP + CO2 (R00965, EC 4.1.1.23). Catalysed by orotidine-5'-phosphate decarboxylase: pyrF (SAB1068).

## C5 isoprenoid biosynthesis, mevalonate pathway (module M00095, partly present)
1) Acetyl-CoA <=> Acetoacetyl-CoA. 2 Acetyl-CoA <=> CoA + Acetoacetyl-CoA (R00238, EC 2.3.1.16, 2.3.1.9). Catalysed by acetyl-CoA C-acetyltransferase: th1 (SAB0304), SAB0526; acetyl-CoA acyltransferase: SAB0170c.
2) Acetoacetyl-CoA + Acetyl-CoA <=> (S)-3-Hydroxy-3-methylglutaryl-CoA. (S)-3-Hydroxy-3-methylglutaryl-CoA + CoA <=> Acetyl-CoA + H2O + Acetoacetyl-CoA (R01978, EC 2.3.3.10). Catalysed by hydroxymethylglutaryl-CoA synthase: mvaS (SAB2420).
3) (S)-3-Hydroxy-3-methylglutaryl-CoA <=> (R)-Mevalonate. Reaction R02082. No gene is listed for this step.
4) (R)-Mevalonate <=> (R)-5-Phosphomevalonate. ATP + (R)-Mevalonate <=> ADP + (R)-5-Phosphomevalonate (R02245, EC 2.7.1.36). Catalysed by mevalonate kinase: mvaK1 (SAB0540).
5) (R)-5-Phosphomevalonate <=> (R)-5-Diphosphomevalonate. ATP + (R)-5-Phosphomevalonate <=> ADP + (R)-5-Diphosphomevalonate (R03245, EC 2.7.4.2). Catalysed by phosphomevalonate kinase: mvaK2 (SAB0542).
6) (R)-5-Diphosphomevalonate <=> Isopentenyl diphosphate. ATP + (R)-5-Diphosphomevalonate <=> ADP + Orthophosphate + Isopentenyl diphosphate + CO2 (R01121, EC 4.1.1.33). Catalysed by diphosphomevalonate decarboxylase: mvaD (SAB0541).
7) Isopentenyl diphosphate <=> Dimethylallyl diphosphate (R01123, EC 5.3.3.2). Catalysed by isopentenyl-diphosphate Delta-isomerase: fni (SAB2225c).

## Cysteine biosynthesis, methionine => cysteine (module M00609, partly present)
1) L-Methionine <=> S-Adenosyl-L-methionine. Orthophosphate + Diphosphate + S-Adenosyl-L-methionine <=> ATP + L-Methionine + H2O (R00177, EC 2.5.1.6). Catalysed by S-adenosylmethionine synthetase: SAB1645c.
2) S-Adenosyl-L-methionine <=> S-Adenosyl-L-homocysteine. Reaction R10404. No gene is listed for this step.
3) S-Adenosyl-L-homocysteine <=> S-Ribosyl-L-homocysteine. S-Adenosyl-L-homocysteine + H2O <=> S-Ribosyl-L-homocysteine + Adenine (R00194, EC 3.2.2.9). Catalysed by adenosylhomocysteine nucleosidase: SAB1471c.
4) S-Ribosyl-L-homocysteine <=> L-Homocysteine. S-Ribosyl-L-homocysteine <=> (S)-4,5-Dihydroxypentane-2,3-dione + L-Homocysteine (R01291, EC 4.4.1.21). Catalysed by S-ribosylhomocysteine lyase: luxS (SAB2018).
5) L-Homocysteine <=> L-Cystathionine. O-Acetyl-L-serine + L-Homocysteine <=> L-Cystathionine + Acetate (R10305, EC 2.5.1.134). Catalysed by cystathionine beta-synthase (O-acetyl-L-serine): SAB0409.
6) L-Cystathionine <=> L-Cysteine. L-Cystathionine + H2O <=> L-Cysteine + Ammonia + 2-Oxobutanoate (R01001, EC 4.4.1.1). Catalysed by cystathionine gamma-lyase / homocysteine desulfhydrase: SAB0410.

## Pyrimidine deoxyribonucleotide biosynthesis, UDP => dTTP (module M00938, partly present)
1) UDP <=> dUDP. Reaction R02018 (rir1, rir2), as in step 7 of module M00053.
2) dUDP <=> dUTP. Reaction R02331 (SAB1331c), as in step 8 of module M00053.
3) dUTP <=> dUMP. Reaction R02100. No gene is listed for this step.
4) dUMP <=> dTMP. dUMP + 5,10-Methylenetetrahydrofolate <=> Dihydrofolate + dTMP (R02101, EC 2.1.1.45). Catalysed by thymidylate synthase: thyA (SAB1282c).
5) dTMP <=> dTDP. ATP + dTMP <=> ADP + dTDP (R02094, EC 2.7.4.9). Catalysed by dTMP kinase: tmk (SAB0431).
6) dTDP <=> dTTP. ATP + dTDP <=> ADP + dTTP (R02093, EC 2.7.4.6). Catalysed by nucleoside-diphosphate kinase: SAB1331c.

## Methylcitrate cycle (module M00982, partly present)
1) Oxaloacetate + Propanoyl-CoA <=> 2-Methylcitrate. 2-Methylcitrate + CoA <=> Propanoyl-CoA + Oxaloacetate + H2O (R00931, EC 2.3.3.5). Catalysed by 2-methylcitrate synthase: citZ.
2) 2-Methylcitrate <=> 2-Methyl-trans-aconitate. Reaction R11263. No gene is listed for this step.
3) 2-Methyl-trans-aconitate <=> (Z)-But-2-ene-1,2,3-tricarboxylate. Reaction R11264. No gene is listed for this step.
4) (Z)-But-2-ene-1,2,3-tricarboxylate <=> (2S,3R)-3-Hydroxybutane-1,2,3-tricarboxylate. (2S,3R)-3-Hydroxybutane-1,2,3-tricarboxylate <=> (Z)-But-2-ene-1,2,3-tricarboxylate + H2O (R04425, EC 4.2.1.99). Catalysed by aconitate hydratase A / 2-methylisocitrate dehydratase: citB.
5) (2S,3R)-3-Hydroxybutane-1,2,3-tricarboxylate <=> Succinate. Reaction R00409. No gene is listed for this step.
6) Succinate <=> Fumarate. Reaction R02164 (sdhA, sdhB, sdhC), as in step 8 of module M00009.
7) Fumarate <=> (S)-Malate. Reaction R01082 (citG), as in step 9 of module M00009.
8) (S)-Malate <=> Oxaloacetate. Reaction R00361 (mqo), as in step 10 of module M00009.

## Phenylalanine biosynthesis, chorismate => phenylpyruvate => phenylalanine (module M00024, partly present)
1) Chorismate <=> Prephenate (R01715, EC 5.4.99.5). Catalysed by chorismate mutase: SAB1512c; 3-deoxy-7-phosphoheptulonate synthase / chorismate mutase: aroA.
2) Prephenate <=> Phenylpyruvate. Prephenate <=> Phenylpyruvate + H2O + CO2 (R01373, EC 4.2.1.51). Catalysed by prephenate dehydratase: SAB1852.
3) Phenylpyruvate <=> L-Phenylalanine. L-Phenylalanine + 2-Oxoglutarate <=> Phenylpyruvate + L-Glutamate (R00694, EC 2.6.1.9). Catalysed by histidinol-phosphate aminotransferase: SAB0673.

## Tyrosine biosynthesis, chorismate => HPP => tyrosine (module M00025, partly present)
1) Chorismate <=> Prephenate. Reaction R01715 (SAB1512c, aroA), as in step 1 of module M00024.
2) Prephenate <=> 3-(4-Hydroxyphenyl)pyruvate. Prephenate + NAD+ <=> 3-(4-Hydroxyphenyl)pyruvate + CO2 + NADH + H+ (R01728, EC 1.3.1.12). Catalysed by prephenate dehydrogenase: SAB1220c.
3) 3-(4-Hydroxyphenyl)pyruvate <=> L-Tyrosine. L-Tyrosine + 2-Oxoglutarate <=> 3-(4-Hydroxyphenyl)pyruvate + L-Glutamate (R00734, EC 2.6.1.9). Catalysed by histidinol-phosphate aminotransferase: SAB0673.

## Ornithine biosynthesis, glutamate => ornithine (module M00028, partly present)
1) L-Glutamate <=> N-Acetyl-L-glutamate. Acetyl-CoA + L-Glutamate <=> CoA + N-Acetyl-L-glutamate (R00259, EC 2.3.1.1). Catalysed by glutamate N-acetyltransferase / amino-acid N-acetyltransferase: SAB0123c.
2) N-Acetyl-L-glutamate <=> N-Acetyl-L-glutamate 5-phosphate. ATP + N-Acetyl-L-glutamate <=> ADP + N-Acetyl-L-glutamate 5-phosphate (R02649, EC 2.7.2.8). Catalysed by acetylglutamate kinase: SAB0122c.
3) N-Acetyl-L-glutamate 5-phosphate <=> N-Acetyl-L-glutamate 5-semialdehyde. Reaction R03443. No gene is listed for this step.
4) N-Acetyl-L-glutamate 5-semialdehyde <=> N-Acetylornithine. Reaction R02283. No gene is listed for this step.
5) N-Acetylornithine <=> L-Ornithine. N-Acetylornithine + L-Glutamate <=> L-Ornithine + N-Acetyl-L-glutamate (R02282, EC 2.3.1.35). Catalysed by glutamate N-acetyltransferase / amino-acid N-acetyltransferase: SAB0123c.

## Isoleucine biosynthesis, pyruvate => 2-oxobutanoate (module M00535, partly present)
1) Pyruvate <=> (R)-2-Methylmalate. Reaction R07399. No gene is listed for this step.
2) (R)-2-Methylmalate <=> 2-Methylmaleate. (R)-2-Methylmalate <=> 2-Methylmaleate + H2O (R03896, EC 4.2.1.35). Catalysed by 3-isopropylmalate/(R)-2-methylmalate dehydratase large subunit: leuC; 3-isopropylmalate/(R)-2-methylmalate dehydratase small subunit: leuD.
3) 2-Methylmaleate <=> D-erythro-3-Methylmalate. 2-Methylmaleate + H2O <=> D-erythro-3-Methylmalate (R03898, EC 4.2.1.35). Catalysed by 3-isopropylmalate/(R)-2-methylmalate dehydratase large subunit: leuC; 3-isopropylmalate/(R)-2-methylmalate dehydratase small subunit: leuD.
4) D-erythro-3-Methylmalate <=> 2-Oxobutanoate. 2-Oxobutanoate + CO2 + NADH + H+ <=> D-erythro-3-Methylmalate + NAD+ (R00994, EC 1.1.1.85). Catalysed by 3-isopropylmalate dehydrogenase: leuB.

## Assimilatory nitrate reduction, nitrate => ammonia (module M00531, partly present)
1) Nitrate <=> Nitrite. Nitrite + Acceptor + H2O <=> Nitrate + Reduced acceptor (R00798, EC 1.7.99.-). Catalysed by nitrate reductase / nitrite oxidoreductase, alpha subunit: narG (SAB2276c); nitrate reductase / nitrite oxidoreductase, beta subunit: narH (SAB2275c); nitrate reductase gamma subunit: narI (SAB2273c).
2) Nitrite <=> Ammonia. Ammonia + 3 NAD+ + 2 H2O <=> Nitrite + 3 NADH + 3 H+ (R00787, EC 1.7.1.4). Catalysed by nitrite reductase [NAD(P)H] small subunit: nasE (SAB2279c); nitrite reductase [NAD(P)H] large subunit: nasD (SAB2280c). Alternatively: Ammonia + 3 NADP+ + 2 H2O <=> Nitrite + 3 NADPH + 3 H+ (R00789, EC 1.7.1.4). Catalysed by nitrite reductase [NAD(P)H] small subunit: nasE; nitrite reductase [NAD(P)H] large subunit: nasD.

## Acylglycerol degradation (module M00098, partly present)
1) Triacylglycerol <=> 1,2-Diacyl-sn-glycerol. Triacylglycerol + H2O <=> 1,2-Diacyl-sn-glycerol + Fatty acid (R02250, EC 3.1.1.3). Catalysed by triacylglycerol lipase: geh (SAB0257), lip (SAB2546c).
2) 1,2-Diacyl-sn-glycerol <=> 1-Acylglycerol. 1,2-Diacyl-sn-glycerol + H2O <=> 1-Acylglycerol + Fatty acid (R02687, EC 3.1.1.3). Catalysed by triacylglycerol lipase: geh, lip.
3) 1-Acylglycerol <=> Glycerol. Reaction R01351. No gene is listed for this step.

## Galactose degradation, Leloir pathway, galactose => alpha-D-glucose-1P (module M00632, partly present)
1) D-Galactose <=> alpha-D-Galactose (R10619, EC 5.1.3.3). Catalysed by aldose 1-epimerase: SAB2215c.
2) alpha-D-Galactose <=> alpha-D-Galactose 1-phosphate. Reaction R01092. No gene is listed for this step.
